Path2Models BMID000000140506: Pantothenate and CoA biosynthesis
Organism: Nakamurella multipartita (strain ATCC 700099 / DSM 44233 / JCM 9543 / Y-104)
20 reactions and 35 genes.
The model assigns no subsystems; reactions are grouped by the KEGG pathway of their KEGG reaction, so a group may be only a fragment of its pathway. Arrows are two-way because the pipeline did not curate directions.

- H(+) + 2 pyruvate <-> CO(2) + 2-acetyllactate in the intracellular. pyruvate:pyruvate acetaldehydetransferase (decarboxylating) (EC 2.2.1.6, 4.1.3.18), encoded by Namu_1466 or Namu_1467 or Namu_2951 or MetaCyc_GHQL_1484_MONOMER. KEGG R00006, R00226.
- H(+) + 2-acetyllactate + NADPH <-> NADP(+) + 2,3-dihydroxy-3-methylbutanoate in the intracellular. 2,3-Dihydroxy-3-methylbutanoate:NADP+ oxidoreductase (isomerizing) (EC 1.1.1.86), encoded by Namu_1468 or MetaCyc_GHQL_1485_MONOMER. KEGG R03051, R04439.
- 2,3-dihydroxy-3-methylbutanoate <-> H2O + 3-methyl-2-oxobutanoate in the intracellular. 2,3-Dihydroxy-3-methylbutanoate hydro-lyase (EC 4.2.1.9), encoded by Namu_4268 or Namu_4952 or MetaCyc_GHQL_4302_MONOMER or MetaCyc_GHQL_4991_MONOMER. KEGG R01209, R04441.
- 3-methyl-2-oxobutanoate + L-glutamate <-> L-valine zwitterion + 2-oxoglutarate in the intracellular. L-Valine:2-oxoglutarate aminotransferase (EC 2.6.1.42, 2.6.1.6), encoded by Namu_1869 or Namu_5139 or MetaCyc_GHQL_1896_MONOMER. KEGG R01214.
- (6R)-5,10-methylenetetrahydrofolate + H2O + 3-methyl-2-oxobutanoate <-> (6S)-5,6,7,8-tetrahydrofolate + 2-dehydropantoate in the intracellular. 5,10-Methylenetetrahydrofolate:3-methyl-2-oxobutanoate hydroxymethyltransferase (EC 2.1.2.11), encoded by Namu_2317 or MetaCyc_GHQL_2347_MONOMER. KEGG R01226.
- H(+) + NADPH + 2-dehydropantoate <-> NADP(+) + (R)-pantoate in the intracellular. (R)-Pantoate:NADP+ 2-oxidoreductase (EC 1.1.1.169), encoded by Namu_1107 or MetaCyc_GHQL_1126_MONOMER. KEGG R02472.
- H(+) + diphosphate(3-) + AMP + (R)-pantothenate <-> beta-alanine zwitterion + ATP + (R)-pantoate in the intracellular. (R)-Pantoate:beta-alanine ligase (AMP-forming) (EC 6.3.2.1), encoded by Namu_2314 or MetaCyc_GHQL_2344_MONOMER. KEGG R02473.
- H(+) + L-aspartate(1-) <-> CO(2) + beta-alanine zwitterion in the intracellular. L-aspartate 1-carboxy-lyase (beta-alanine-forming) (EC 4.1.1.11, 4.1.1.15), encoded by Namu_5339 or Namu_4391 or MetaCyc_GHQL_4425_MONOMER. KEGG R00489.
- H2O + (R)-pantothenate <-> beta-alanine zwitterion + (R)-pantoate in the intracellular. Pantothenate amidohydrolase (EC 3.5.1.22), encoded by Namu_2314. KEGG R02474.
- H(+) + N-[(R)-4-phosphonatopantothenoyl]-L-cysteinate <-> CO(2) + D-pantetheine 4'-phosphate in the intracellular. N-[(R)-4'-Phosphopantothenoyl]-L-cysteine carboxy-lyase (EC 4.1.1.36), encoded by Namu_4160 or MetaCyc_GHQL_4194_MONOMER. KEGG R03269.
- H(+) + D-pantetheine 4'-phosphate + ADP <-> pantetheine + ATP in the intracellular. ATP:pantothenate 4'-phosphotransferase (EC 2.7.1.33, 2.7.1.34), encoded by Namu_5036. KEGG R02971.
- H(+) + ATP + D-pantetheine 4'-phosphate <-> diphosphate(3-) + 3'-dephospho-CoA(2-) in the intracellular. ATP:pantetheine-4'-phosphate adenylyltransferase (EC 2.7.7.3), encoded by Namu_1879 or MetaCyc_GHQL_1906_MONOMER. KEGG R03035.
- H(+) + CoA + ADP <-> ATP + 3'-dephospho-CoA(2-) in the intracellular. ATP:dephospho-CoA 3'-phosphotransferase (EC 2.7.1.24), encoded by Namu_3031 or MetaCyc_GHQL_3060_MONOMER. KEGG R00130.
- H2O + 3'-dephospho-CoA(2-) <-> 2 H(+) + AMP + D-pantetheine 4'-phosphate in the intracellular. Dephospho-CoA nucleotidohydrolase (EC 3.6.1.9), encoded by Namu_1879. KEGG R03036.
- H2O + holo-[acyl-carrier protein] <-> apo-[acyl-carrier protein] + D-pantetheine 4'-phosphate in the intracellular. [Acyl-carrier-protein] 4'-pantetheine-phosphohydrolase (EC 3.1.4.14), no gene assigned. KEGG R01623.
- CoA + apo-[acyl-carrier protein] <-> adenosine 3',5'-bisphosphate + holo-[acyl-carrier protein] in the intracellular. CoA:apo-[acyl-carrier-protein] pantetheinephosphotransferase (EC 2.7.8.-, 2.7.8.7), encoded by Namu_1188 or Namu_3865 or MetaCyc_GHQL_1207_MONOMER or MetaCyc_GHQL_3892_MONOMER or MetaCyc_GHQL_3922_MONOMER. KEGG R01625.
- H(+) + diphosphate(3-) + AMP + N-[(R)-4-phosphonatopantothenoyl]-L-cysteinate <-> ATP + (R)-4'-phosphopantothenate + L-cysteine zwitterion in the intracellular. (R)-4'-Phosphopantothenate:L-cysteine ligase (EC 6.3.2.5), encoded by Namu_4160. KEGG R04230.
- (R)-4'-phosphopantothenate + L-cysteine zwitterion + CTP(3-) <-> H(+) + diphosphate(3-) + CMP + N-[(R)-4-phosphonatopantothenoyl]-L-cysteinate in the intracellular. (R)-4'-Phosphopantothenate:L-cysteine ligase (EC 6.3.2.5), encoded by Namu_4160 or MetaCyc_GHQL_4194_MONOMER. KEGG R04231.
- H(+) + N-[(R)-4-phosphonatopantothenoyl]-L-cysteinate + ADP <-> ATP + N-[(R)-pantothenoyl]-L-cysteinate in the intracellular. ATP:pantothenate 4'-phosphotransferase (EC 2.7.1.33), encoded by Namu_5036. KEGG R04391.
- H(+) + (R)-4'-phosphopantothenate + ADP <-> ATP + (R)-pantothenate in the intracellular. ATP:pantothenate 4'-phosphotransferase (EC 2.7.1.33), encoded by Namu_5036 or MetaCyc_GHQL_5075_MONOMER. KEGG R03018.